superpathway of chorismate metabolism in an organism or community that the file does not name
Subsystem of KG1 (YunliEricHsieh/IMIC), a genome-scale metabolic model of an organism or community that the file does not name. It holds 3 reactions and 3 genes.
The model file names no subsystems; reactions are grouped by the subsystem or pathway that their identifiers have in BiGG, VMH, KEGG or MetaCyc, so a group may be only a fragment of its pathway.

- 1-4-Dihydroxy-2-naphthoate + Farnesylfarnesylgeraniol -> CO2 + PPi + 2-Demethylmenaquinol 8 in the cytosol. 1,4-dihydroxy-2-naphthoate octaprenyltransferase (EC 2.5.1.74), encoded by gene-HLX43_07945. Rhea 30100; MetaNetX MNXR97408.
- S-Adenosyl-L-methionine + 2-Demethylmenaquinol 8 <-> S-Adenosyl-homocysteine + H+ + Menaquinol 8 in the cytosol. S-adenosylmethione:2-demthylmenaquinole methyltransferase (menaquinone 8) (EC 2.1.1.163), encoded by gene-HLX43_12155. MetaNetX MNXR95819.
- H2O + GTP -> Formate + H+ + 7,8-Dihydroneopterin 3'-triphosphate in the cytosol. GTP 7,8-8,9-dihydrolase (EC 3.5.4.16), encoded by gene-HLX43_06680. Rhea 17476; KEGG R00424; MetaNetX MNXR100453.

Genes: gene-HLX43_07945, gene-HLX43_06680, gene-HLX43_12155